One subsystem of 1816695.3 (emmamglass/ProbioticsAndWomensHealth), a genome-scale metabolic model of Bacillus tuaregi: 4 reactions and 10 genes.
The model file names no subsystems; reactions are grouped by the subsystem or pathway that their identifiers have in BiGG, VMH, KEGG or MetaCyc, so a group may be only a fragment of its pathway.
Identifiers like ano:RR32_09285 are KEGG genes, often of other species, which seem to stand in for this genome's matching genes.

reaction | equation | compartment | EC | gene rule | PMID
3-Hydroxybutanoate:Nad+ Oxidoreductase, Glyoxysome | (R)-3-Hydroxybutanoate + NAD <=> NADH + H+ + Acetoacetate | cytosol | 1.1.1.30 | ano:RR32_09285 | -
Succinyl-Coa:Acetoacetate Coa-Transferase | Acetoacetate + Succinyl-CoA <=> Succinate + Acetoacetyl-CoA | cytosol | 2.8.3.5 | bmet:BMMGA3_11160 or meku:HUW50_24355 or baci:B1NLA3E_07755 or baci:B1NLA3E_07760 or bmq:BMQ_4406 or bcoh:BC6307_14080 | -
Hydroxymethylglutaryl Coa Synthase, Mitochondrial | H2O + Acetyl-CoA + Acetoacetyl-CoA => CoA + H+ + HMG-CoA | cytosol | 2.3.3.10, 4.1.3.5 | apo:Arcpr_0144 | -
Hydroxymethylglutaryl Coenzyme A Lyase | HMG-CoA => Acetoacetate + Acetyl-CoA | cytosol | 4.1.3.4 | bon:A361_19920 or baci:B1NLA3E_07740 | -

Subsystem: Synthesis and degradation of ketone bodies